One subsystem of iIS312 (BioModels MODEL2408050002), a genome-scale metabolic model of an unnamed organism: 7 reactions and 5 genes.
The model assigns no subsystems; reactions are grouped by the KEGG pathway of their KEGG reaction, so a group may be only a fragment of its pathway.

- L-Glutamate + H2O + NAD+ <=> 2-Oxoglutarate + H+ + NADH + Ammonium in the cytosol. Glutamate dehydrogenase  NAD (EC 1.4.1.3, 1.4.1.2, 1.4.1.4), encoded by TCDM_03103. Rhea 15135, 15136; KEGG R00243; MetaNetX MNXR100085.
- L-Glutamate + H2O + NADP+ <=> 2-Oxoglutarate + H+ + NADPH + Ammonium in the cytosol. Glutamate dehydrogenase (NADP) (EC 1.4.1.13, 1.4.1.3, 1.4.1.4), encoded by TCDM_10134. Rhea 11613, 11614; KEGG R00248; MetaNetX MNXR100086.
- L-Glutamate + H2O + NADP+ <=> 2-Oxoglutarate + H+ + NADPH + Ammonium in the mitochondria. Glutamate dehydrogenase (NADP), mitochondrial (EC 1.4.1.13, 1.4.1.3, 1.4.1.4), encoded by TCDM_10134. Rhea 11613, 11614; KEGG R00248; MetaNetX MNXR100086.
- L-Glutamate + H2O + NAD+ <=> 2-Oxoglutarate + H+ + NADH + Ammonium in the mitochondria. Glutamate dehydrogenase, mitochondria (EC 1.4.1.3, 1.4.1.2, 1.4.1.4), encoded by TCDM_03103. Rhea 15135, 15136; KEGG R00243; MetaNetX MNXR100085.
- H2O + NAD+ + Nitrite => H+ + NADH + Nitrate in the cytosol. Nitrate reductase (NADH) (EC 1.7.1.2, 1.7.1.1), encoded by TCDM_08466. Rhea 17913, 17916; KEGG R00794; MetaNetX MNXR101964.
- CO2 + H2O <=> H+ + Bicarbonate in the mitochondria. HCO3 equilibration reaction (EC 4.2.1.1), encoded by TCDM_04595. Rhea 10749, 10748; KEGG R10092, R00132; MetaNetX MNXR100482.
- ATP C10H12N5O13P3 + L-Glutamate + Ammonium => ADP C10H12N5O10P2 + L-Glutamine + H+ + Phosphate in the cytosol. Glutamine synthetase (EC 6.3.1.2), encoded by TCDM_13663. Rhea 16172, 16171; KEGG R00253; MetaNetX MNXR100024.

Genes: TCDM_03103, TCDM_10134, TCDM_08466, TCDM_04595, TCDM_13663

Subsystem: Nitrogen metabolism